AGORA2 Acinetobacter baumannii MSP4 16: Citric acid cycle
Organism: Acinetobacter baumannii MSP4 16
21 reactions and 23 genes.

- FADH2 + Ubiquinone-8 <=> FAD + Ubiquinol-8 in the cytosol. succinate dehyrdogenase (EC 1.3.99.1), encoded by (G347_RS30725 and G347_RS30730) or G347_RS30715 or G347_RS30720.
- 3-Carboxy-1-hydroxypropyl-ThPP + lipoamide <=> S-Succinyldihydrolipoamide + Thiamine diphosphate in the cytosol. 3-Carboxy-1-hydroxypropyl-ThPP:lipoamide (EC 1.2.4.2), encoded by 1278070.3.2298_11.peg or 1278070.3.2299_12.peg or 1278070.3.2300_13.peg.
- 2-Oxoglutarate + H+ + Thiamine diphosphate => 3-Carboxy-1-hydroxypropyl-ThPP + CO2 in the cytosol. 2-oxoglutarate dehydrogenase (EC 1.2.4.2), encoded by 1278070.3.2298_11.peg or 1278070.3.2299_12.peg or 1278070.3.2300_13.peg.
- Citrate <=> cis-Aconitate + H2O in the cytosol. aconitase (half-reaction A, Citrate hydro-lyase) (EC 4.2.1.3), encoded by G347_RS19970 or (G347_RS21345 and G347_RS19970).
- cis-Aconitate + H2O <=> Isocitrate in the cytosol. aconitase (half-reaction B, Isocitrate hydro-lyase) (EC 4.2.1.3), encoded by G347_RS19970 or (G347_RS21345 and G347_RS19970).
- Isocitrate + NADP+ => 2-Oxoglutarate + CO2 + NADPH in the cytosol. Isocitrate Dehydrogenase (NADP) (EC 1.1.1.42), encoded by 1278070.3.3195_10.peg or 1278070.3.3195_10.peg or 1278070.3.3197_7.peg.
- Isocitrate => glyoxylate + Succinate in the cytosol. Isocitrate lyase (EC 4.1.3.1), encoded by 1278070.3.723_41.peg.
- FAD + Succinate => FADH2 + Fumarate in the cytosol. succinate dehydrogenase, no gene assigned.
- Fumarate + Ubiquinol-8 => Ubiquinone-8 + Succinate in the cytosol. fumarate reductase (EC 1.3.99.1), no gene assigned.
- Ubiquinone-8 + Succinate => Fumarate + Ubiquinol-8 in the cytosol. succinate dehydrogenase (irreversible) (EC 1.3.5.2), encoded by 1278070.3.2293_29.peg or 1278070.3.2294_33.peg.
- Fumarate + H2O <=> L-malate in the cytosol. Fumarase (EC 4.2.1.2), encoded by 1278070.3.1587_36.peg or 1278070.3.338_34.peg.
- FAD + L-malate => FADH2 + Oxaloacetate in the cytosol. (S)-Malate:FAD oxidoreductase, irreversible, encoded by G347_RS22550.
- Acetyl-CoA + H2O + Oxaloacetate => Citrate + CoA + H+ in the cytosol. citrate synthase (EC 2.3.3.1, 2.3.3.16, 2.3.3.3), no gene assigned.
- Citrate + CoA + H+ <=> Acetyl-CoA + H2O + Oxaloacetate in the cytosol. Oxaloacetate synthase, reversible (EC 2.3.3.1, 2.3.3.3, 4.1.3.7), encoded by 1278070.3.2292.peg.
- L-malate + NAD+ <=> H+ + NADH + Oxaloacetate in the cytosol. Malate Dehydrogenase (EC 1.1.1.299, 1.1.1.37), encoded by 1278070.3.3550_38.peg.
- L-malate + Ubiquinone-8 => Oxaloacetate + Ubiquinol-8 in the cytosol. Malate dehydrogenase (ubiquinone 8 as acceptor) (EC 1.1.5.4), encoded by 1278070.3.638_40.peg.
- L-malate + Menaquinone 8 => Menaquinol 8 + Oxaloacetate in the cytosol. Malate dehydrogenase (menaquinone 8 as acceptor) (EC 1.1.5.4), encoded by 1278070.3.638_40.peg.
- L-malate + NAD+ => CO2 + NADH + Pyruvate in the cytosol. malic enzyme (NAD) (EC 1.1.1.38), encoded by G347_RS30900.
- Menaquinone 8 + Succinate => Fumarate + Menaquinol 8 in the cytosol. succinate dehydrogenase (irreversible) (menaquinone8), encoded by 1278070.3.2293_29.peg or 1278070.3.2294_33.peg.
- ATP + CoA + Succinate <=> ADP + phosphate + Succinyl-CoA in the cytosol. succinyl-CoA synthetase (ADP-forming) (EC 6.2.1.5), encoded by 1278070.3.2301_21.peg or 1278070.3.2302_20.peg.
- dihydrolipoamide + Succinyl-CoA => S-Succinyldihydrolipoamide + CoA in the cytosol. succinyl-CoA:enzyme N6-(dihydrolipoyl)lysine S-succinyltransferase, irreversible, encoded by 1278070.3.2298_11.peg or 1278070.3.2299_12.peg or 1278070.3.2300_13.peg.

Genes: 1278070.3.2298_11.peg, 1278070.3.2299_12.peg, 1278070.3.2300_13.peg, G347_RS19970, G347_RS21345, 1278070.3.1587_36.peg, 1278070.3.338_34.peg, 1278070.3.3195_10.peg, 1278070.3.3197_7.peg, 1278070.3.723_41.peg, G347_RS22550, 1278070.3.3550_38.peg, 1278070.3.638_40.peg, G347_RS30900, 1278070.3.2292.peg, G347_RS30725, G347_RS30730, G347_RS30715, G347_RS30720, 1278070.3.2293_29.peg, 1278070.3.2294_33.peg, 1278070.3.2301_21.peg, 1278070.3.2302_20.peg